Sulfur Metabolism (Propanesulfonate) (SMP0439113)

Organism: Bacteroides massiliensis
Category: Metabolite Pathway / Metabolic
Propagated by homology from SMP0000941

Summary
The sulfur metabolism pathway starts in three possible ways. The first is the uptake of sulfate through an active transport reaction via a sulfate transport system containing an ATP-binding protein which hydrolyses ATP. Sulfate is converted by the sulfate adenylyltransferase enzymatic complex to adenosine phosphosulfate through the addition of adenine from a molecule of ATP, along with one phosphate group. Adenosine phosphosulfate is further converted to phoaphoadenosine phosphosulfate through an ATP hydrolysis and dehydrogenation reaction by the adenylyl-sulfate kinase. Phoaphoadenosine phosphosulfate is finally dehydrogenated and converted to sulfite by phosphoadenosine phosphosulfate reductase. This reaction requires magnesium, and adenosine 3',5'-diphosphate is the bi-product. A thioredoxin is also oxidized. Sulfite can also be produced from the dehydrogenation of cyanide along with the conversion of thiosulfate to thiocyanate by the thiosulfate sulfurtransferase enzymatic complex. Sulfite next undergoes a series of reactions that lead to the production of pyruvic acid, which is a precursor for pathways such as gluconeogenesis. The first reaction in this series is the conversion of sulfite to hydrogen sulfide through hygrogenation and the deoxygenation of sulfite to form a water molecule. The reaction is catalyzed by the sulfite reductase [NADPH] flavoprotein alpha and beta components. Siroheme, 4Fe-4S, flavin mononucleotide, and FAD function as cofactors or prosthetic groups. Hydrogen sulfide next undergoes dehydrogenation in a reversible reaction to form L-Cysteine and acetic acid, via the cysteine synthase complex and the coenzyme pyridoxal 5'-phosphate. L-Cysteine is dehydrogenated and converted to 2-aminoacrylic acid (a bronsted acid) and hydrogen sulfide(which may be reused) by a larger enzymatic complex composed of cysteine synthase A/B, protein malY, cystathionine-β-lyase, and tryptophanase, along with the coenzyme pyridoxal 5'-phosphate. 2-aminoacrylic acid isomerizes to 2-iminopropanoate, which along with a water molecule and a hydrogen ion is lastly converted to pyruvic acid and ammonium in a spontaneous fashion. The second possible initial starting point for sulfur metabolism is the import of taurine(an alternate sulfur source) into the cytoplasm via the taurine ABC transporter complex. Taurine, oxoglutaric acid, and oxygen are converted to sulfite by the alpha-ketoglutarate-dependent taurine dioxygenase. Carbon dioxide, succinic acid, and aminoacetaldehyde are bi-products of this reaction. Sulfite next enters pyruvic acid synthesis as already described. The third variant of sulfur metabolism starts with the import of an alkyl sulfate, in this case 1-butanesulfonate, into the cytoplasm via an aliphatic sulfonate ABC transporter complex which hydrolyses ATP. 1-butanesulfonate is dehydrogenated and along with oxygen is converted to sulfite and betaine aldehyde by the FMNH2-dependent alkanesulfonate monooxygenase enzyme. Water and flavin mononucleotide(which is used in a subsequent reaction as a prosthetic group) are also produced. Sulfite is next converted to pyruvic acid by the process already described.